A KEGG organism pathway
Organism: Streptomyces violaceusniger (Prokaryotes > Bacteria > Actinomycetota > Streptomyces) (part 1 of 3)
The steps and any description are KEGG's general ones. This genome's genes are matched to them by orthology.

## Reaction sequence 1
Step 1: Pyruvate <=> (S)-2-Acetolactate. (S)-2-Acetolactate + CO2 <=> 2 Pyruvate (R00226, EC 2.2.1.6). Catalysed by acetolactate synthase I/II/III large subunit: Strvi_1864, Strvi_1991, Strvi_2785; acetolactate synthase I/III small subunit: Strvi_1865.
Step 2: (S)-2-Acetolactate <=> 3-Hydroxy-3-methyl-2-oxobutanoic acid (R05071, EC 1.1.1.86). Catalysed by ketol-acid reductoisomerase: Strvi_1866.
Step 3: 3-Hydroxy-3-methyl-2-oxobutanoic acid <=> (R)-2,3-Dihydroxy-3-methylbutanoate. (R)-2,3-Dihydroxy-3-methylbutanoate + NADP+ <=> 3-Hydroxy-3-methyl-2-oxobutanoic acid + NADPH + H+ (R04440, EC 1.1.1.86). Catalysed by ketol-acid reductoisomerase: Strvi_1866.
  Alternative to steps 2-3: (S)-2-Acetolactate => (R)-2,3-Dihydroxy-3-methylbutanoate. (R)-2,3-Dihydroxy-3-methylbutanoate + NADP+ <=> (S)-2-Acetolactate + NADPH + H+ (R04439, EC 1.1.1.86). Catalysed by ketol-acid reductoisomerase: Strvi_1866.
Step 4: (R)-2,3-Dihydroxy-3-methylbutanoate <=> 3-Methyl-2-oxobutanoic acid. (R)-2,3-Dihydroxy-3-methylbutanoate <=> 3-Methyl-2-oxobutanoic acid + H2O (R04441, EC 4.2.1.9). Catalysed by dihydroxy-acid dehydratase: Strvi_0683.
Step 5: 3-Methyl-2-oxobutanoic acid <=> L-Valine. L-Valine + 2-Oxoglutarate <=> 3-Methyl-2-oxobutanoic acid + L-Glutamate (R01214, EC 2.6.1.42). Catalysed by branched-chain amino acid aminotransferase: Strvi_1886, Strvi_2999.
Step 6: New starting compound: 2-Oxobutanoate <=> (S)-2-Aceto-2-hydroxybutanoate. Pyruvate + 2-Oxobutanoate <=> (S)-2-Aceto-2-hydroxybutanoate + CO2 (R08648, EC 2.2.1.6). Catalysed by acetolactate synthase I/II/III large subunit: Strvi_1864, Strvi_1991, Strvi_2785; acetolactate synthase I/III small subunit: Strvi_1865.
Step 7: (S)-2-Aceto-2-hydroxybutanoate <=> (R)-3-Hydroxy-3-methyl-2-oxopentanoate (R05069, EC 1.1.1.86). Catalysed by ketol-acid reductoisomerase: Strvi_1866.
Step 8: (R)-3-Hydroxy-3-methyl-2-oxopentanoate <=> (R)-2,3-Dihydroxy-3-methylpentanoate. (R)-2,3-Dihydroxy-3-methylpentanoate + NADP+ <=> (R)-3-Hydroxy-3-methyl-2-oxopentanoate + NADPH + H+ (R05068, EC 1.1.1.86). Catalysed by ketol-acid reductoisomerase: Strvi_1866.
Step 9: (R)-2,3-Dihydroxy-3-methylpentanoate <=> (S)-3-Methyl-2-oxopentanoic acid. (R)-2,3-Dihydroxy-3-methylpentanoate <=> (S)-3-Methyl-2-oxopentanoic acid + H2O (R05070, EC 4.2.1.9). Catalysed by dihydroxy-acid dehydratase: Strvi_0683.
Step 10: (S)-3-Methyl-2-oxopentanoic acid <=> L-Isoleucine. L-Isoleucine + 2-Oxoglutarate <=> (S)-3-Methyl-2-oxopentanoic acid + L-Glutamate (R02199, EC 2.6.1.42). Catalysed by branched-chain amino acid aminotransferase: Strvi_1886, Strvi_2999.

## Reaction sequence 2
Step 1: 5-Phospho-alpha-D-ribose 1-diphosphate <=> 1-(5-Phospho-D-ribosyl)-ATP. 1-(5-Phospho-D-ribosyl)-ATP + Diphosphate <=> ATP + 5-Phospho-alpha-D-ribose 1-diphosphate (R01071, EC 2.4.2.17). Catalysed by ATP phosphoribosyltransferase: Strvi_3106.
Step 2: 1-(5-Phospho-D-ribosyl)-ATP <=> Phosphoribosyl-AMP. 1-(5-Phospho-D-ribosyl)-ATP + H2O <=> Phosphoribosyl-AMP + Diphosphate (R04035, EC 3.6.1.31). Catalysed by phosphoribosyl-ATP pyrophosphohydrolase: Strvi_3105.
Step 3: Phosphoribosyl-AMP <=> 5-(5-Phospho-D-ribosylaminoformimino)-1-(5-phosphoribosyl)-imidazole-4-carboxamide. Phosphoribosyl-AMP + H2O <=> 5-(5-Phospho-D-ribosylaminoformimino)-1-(5-phosphoribosyl)-imidazole-4-carboxamide (R04037, EC 3.5.4.19). Catalysed by phosphoribosyl-AMP cyclohydrolase: Strvi_7116.
Step 4: 5-(5-Phospho-D-ribosylaminoformimino)-1-(5-phosphoribosyl)-imidazole-4-carboxamide <=> N-(5'-Phospho-D-1'-ribulosylformimino)-5-amino-1-(5''-phospho-D-ribosyl)-4-imidazolecarboxamide (R04640, EC 5.3.1.16). Catalysed by phosphoribosyl isomerase A: Strvi_7129.
Step 5: N-(5'-Phospho-D-1'-ribulosylformimino)-5-amino-1-(5''-phospho-D-ribosyl)-4-imidazolecarboxamide <=> D-erythro-1-(Imidazol-4-yl)glycerol 3-phosphate. N-(5'-Phospho-D-1'-ribulosylformimino)-5-amino-1-(5''-phospho-D-ribosyl)-4-imidazolecarboxamide + L-Glutamine <=> D-erythro-1-(Imidazol-4-yl)glycerol 3-phosphate + 1-(5'-Phosphoribosyl)-5-amino-4-imidazolecarboxamide + L-Glutamate (R04558, EC 4.3.2.10). Catalysed by imidazole glycerol-phosphate synthase subunit HisF: Strvi_7127; imidazole glycerol-phosphate synthase subunit HisH: Strvi_7130.
Step 6: D-erythro-1-(Imidazol-4-yl)glycerol 3-phosphate <=> 3-(Imidazol-4-yl)-2-oxopropyl phosphate. D-erythro-1-(Imidazol-4-yl)glycerol 3-phosphate <=> 3-(Imidazol-4-yl)-2-oxopropyl phosphate + H2O (R03457, EC 4.2.1.19). Catalysed by imidazoleglycerol-phosphate dehydratase: Strvi_7133.
Step 7: 3-(Imidazol-4-yl)-2-oxopropyl phosphate <=> L-Histidinol phosphate. L-Histidinol phosphate + 2-Oxoglutarate <=> 3-(Imidazol-4-yl)-2-oxopropyl phosphate + L-Glutamate (R03243, EC 2.6.1.9). Catalysed by histidinol-phosphate aminotransferase: Strvi_4907, Strvi_5135, Strvi_6945, Strvi_7134, Strvi_9177.
Step 8: L-Histidinol phosphate <=> L-Histidinol. L-Histidinol phosphate + H2O <=> L-Histidinol + Orthophosphate (R03013, EC 3.1.3.15). Catalysed by histidinol-phosphatase: Strvi_0462, Strvi_1528, Strvi_2646.
Step 9: L-Histidinol <=> L-Histidinal. L-Histidinol + NAD+ <=> L-Histidinal + NADH + H+ (R03012, EC 1.1.1.23). Catalysed by histidinol dehydrogenase: Strvi_7135.
Step 10: L-Histidinal <=> L-Histidine. L-Histidinal + H2O + NAD+ <=> L-Histidine + NADH + H+ (R01163, EC 1.1.1.23). Catalysed by histidinol dehydrogenase: Strvi_7135.

## Reaction sequence 3
Step 1: L-Glutamate <=> L-Glutamyl-tRNA(Glu). tRNA(Glu) + L-Glutamate + ATP <=> L-Glutamyl-tRNA(Glu) + Diphosphate + AMP (R05578, EC 6.1.1.17). Catalysed by glutamyl-tRNA synthetase: Strvi_1900.
Step 2: L-Glutamyl-tRNA(Glu) <=> (S)-4-Amino-5-oxopentanoate. L-Glutamyl-tRNA(Glu) + NADPH + H+ <=> (S)-4-Amino-5-oxopentanoate + tRNA(Glu) + NADP+ (R04109, EC 1.2.1.70). Catalysed by glutamyl-tRNA reductase: Strvi_0704.
Step 3: (S)-4-Amino-5-oxopentanoate <=> 5-Aminolevulinate. 5-Aminolevulinate <=> (S)-4-Amino-5-oxopentanoate (R02272, EC 5.4.3.8). Catalysed by glutamate-1-semialdehyde 2,1-aminomutase: Strvi_0737, Strvi_5618.
Step 4: 5-Aminolevulinate <=> Porphobilinogen. 2 5-Aminolevulinate <=> Porphobilinogen + 2 H2O (R00036, EC 4.2.1.24). Catalysed by porphobilinogen synthase: Strvi_0707.
Step 5: Porphobilinogen <=> Hydroxymethylbilane. 4 Porphobilinogen + H2O <=> Hydroxymethylbilane + 4 Ammonia (R00084, EC 2.5.1.61). Catalysed by hydroxymethylbilane synthase: Strvi_0705, Strvi_2485.
Step 6: Hydroxymethylbilane <=> Uroporphyrinogen III. Hydroxymethylbilane <=> Uroporphyrinogen III + H2O (R03165, EC 4.2.1.75). Catalysed by uroporphyrinogen-III synthase: Strvi_8317; uroporphyrinogen III methyltransferase / synthase: Strvi_0706.
Step 7: Uroporphyrinogen III <=> Coproporphyrinogen III. Uroporphyrinogen III <=> Coproporphyrinogen III + 4 CO2 (R03197, EC 4.1.1.37). Catalysed by uroporphyrinogen decarboxylase: Strvi_1788, Strvi_2300.
Step 8: Coproporphyrinogen III <=> Protoporphyrinogen IX. Coproporphyrinogen III + 2 S-Adenosyl-L-methionine <=> Protoporphyrinogen IX + 2 CO2 + 2 L-Methionine + 2 5'-Deoxyadenosine (R06895, EC 1.3.98.3). Catalysed by oxygen-independent coproporphyrinogen III oxidase: Strvi_2881.
Step 9: Protoporphyrinogen IX <=> Protoporphyrin. Protoporphyrinogen IX + 3 Oxygen <=> Protoporphyrin + 3 Hydrogen peroxide (R03222, EC 1.3.3.4). Catalysed by protoporphyrinogen/coproporphyrinogen III oxidase: Strvi_2307.
Step 10: Protoporphyrin <=> Heme. Protoporphyrin + Fe2+ <=> Heme + 2 H+ (R00310, EC 4.98.1.1). Catalysed by protoporphyrin/coproporphyrin ferrochelatase: Strvi_2172.

## Reaction sequence 4
Step 1: GTP <=> 2,5-Diamino-6-(5-phospho-D-ribosylamino)pyrimidin-4(3H)-one. GTP + 4 H2O <=> Formate + 2,5-Diamino-6-(5-phospho-D-ribosylamino)pyrimidin-4(3H)-one + 2 Orthophosphate (R00425, EC 3.5.4.25). Catalysed by 3,4-dihydroxy 2-butanone 4-phosphate synthase / GTP cyclohydrolase II: Strvi_3103, Strvi_6712.
Step 2: 2,5-Diamino-6-(5-phospho-D-ribosylamino)pyrimidin-4(3H)-one <=> 5-Amino-6-(5'-phosphoribosylamino)uracil. 2,5-Diamino-6-(5-phospho-D-ribosylamino)pyrimidin-4(3H)-one + H2O <=> 5-Amino-6-(5'-phosphoribosylamino)uracil + Ammonia (R03459, EC 3.5.4.26). Catalysed by diaminohydroxyphosphoribosylaminopyrimidine deaminase / 5-amino-6-(5-phosphoribosylamino)uracil reductase: Strvi_3101, Strvi_7482, Strvi_9119.
Step 3: 5-Amino-6-(5'-phosphoribosylamino)uracil <=> 5-Amino-6-(5'-phospho-D-ribitylamino)uracil. 5-Amino-6-(5'-phospho-D-ribitylamino)uracil + NADP+ <=> 5-Amino-6-(5'-phosphoribosylamino)uracil + NADPH + H+ (R03458, EC 1.1.1.193). Catalysed by diaminohydroxyphosphoribosylaminopyrimidine deaminase / 5-amino-6-(5-phosphoribosylamino)uracil reductase: Strvi_3101, Strvi_7482, Strvi_9119.
Step 4: 5-Amino-6-(5'-phospho-D-ribitylamino)uracil <=> 5-Amino-6-(1-D-ribitylamino)uracil. 5-Amino-6-(5'-phospho-D-ribitylamino)uracil + H2O <=> 5-Amino-6-(1-D-ribitylamino)uracil + Orthophosphate (R07280, EC 3.1.3.104). Catalysed by FMN hydrolase / 5-amino-6-(5-phospho-D-ribitylamino)uracil phosphatase: Strvi_0388, Strvi_3466.
Step 5: New starting compound: D-Ribulose 5-phosphate <=> L-3,4-Dihydroxybutan-2-one 4-phosphate. D-Ribulose 5-phosphate <=> L-3,4-Dihydroxybutan-2-one 4-phosphate + Formate (R07281, EC 4.1.99.12). Catalysed by 3,4-dihydroxy 2-butanone 4-phosphate synthase / GTP cyclohydrolase II: Strvi_3103, Strvi_6712.
Step 6: 5-Amino-6-(1-D-ribitylamino)uracil + L-3,4-Dihydroxybutan-2-one 4-phosphate <=> 6,7-Dimethyl-8-(D-ribityl)lumazine. 5-Amino-6-(1-D-ribitylamino)uracil + L-3,4-Dihydroxybutan-2-one 4-phosphate <=> 6,7-Dimethyl-8-(D-ribityl)lumazine + 2 H2O + Orthophosphate (R04457, EC 2.5.1.78). Catalysed by 6,7-dimethyl-8-ribityllumazine synthase: Strvi_3104.
Step 7: 6,7-Dimethyl-8-(D-ribityl)lumazine <=> Riboflavin. 2 6,7-Dimethyl-8-(D-ribityl)lumazine <=> Riboflavin + 5-Amino-6-(1-D-ribitylamino)uracil (R00066, EC 2.5.1.9). Catalysed by riboflavin synthase: Strvi_3102.
Step 8: Riboflavin <=> FMN. ATP + Riboflavin <=> ADP + FMN (R00549, EC 2.7.1.26). Catalysed by riboflavin kinase / FMN adenylyltransferase: Strvi_2037.
Step 9: FMN <=> FAD. ATP + FMN <=> Diphosphate + FAD (R00161, EC 2.7.7.2). Catalysed by riboflavin kinase / FMN adenylyltransferase: Strvi_2037.

## Reaction sequence 5
Step 1: D-Glyceraldehyde 3-phosphate + Pyruvate <=> 1-Deoxy-D-xylulose 5-phosphate. Pyruvate + D-Glyceraldehyde 3-phosphate <=> 1-Deoxy-D-xylulose 5-phosphate + CO2 (R05636, EC 2.2.1.7). Catalysed by 1-deoxy-D-xylulose-5-phosphate synthase: Strvi_2291, Strvi_2871, Strvi_4656.
Step 2: 1-Deoxy-D-xylulose 5-phosphate <=> 2-C-Methyl-D-erythritol 4-phosphate. 2-C-Methyl-D-erythritol 4-phosphate + NADP+ <=> 1-Deoxy-D-xylulose 5-phosphate + NADPH + H+ (R05688, EC 1.1.1.267). Catalysed by 1-deoxy-D-xylulose-5-phosphate reductoisomerase: Strvi_2021.
Step 3: 2-C-Methyl-D-erythritol 4-phosphate <=> 4-(Cytidine 5'-diphospho)-2-C-methyl-D-erythritol. 2-C-Methyl-D-erythritol 4-phosphate + CTP <=> 4-(Cytidine 5'-diphospho)-2-C-methyl-D-erythritol + Diphosphate (R05633, EC 2.7.7.60). Catalysed by 2-C-methyl-D-erythritol 4-phosphate cytidylyltransferase: Strvi_8821.
Step 4: 4-(Cytidine 5'-diphospho)-2-C-methyl-D-erythritol <=> 2-Phospho-4-(cytidine 5'-diphospho)-2-C-methyl-D-erythritol. 4-(Cytidine 5'-diphospho)-2-C-methyl-D-erythritol + ATP <=> 2-Phospho-4-(cytidine 5'-diphospho)-2-C-methyl-D-erythritol + ADP (R05634, EC 2.7.1.148). Catalysed by 4-diphosphocytidyl-2-C-methyl-D-erythritol kinase: Strvi_1142.
Step 5: 2-Phospho-4-(cytidine 5'-diphospho)-2-C-methyl-D-erythritol <=> 2-C-Methyl-D-erythritol 2,4-cyclodiphosphate. 2-Phospho-4-(cytidine 5'-diphospho)-2-C-methyl-D-erythritol <=> 2-C-Methyl-D-erythritol 2,4-cyclodiphosphate + CMP (R05637, EC 4.6.1.12). Catalysed by 2-C-methyl-D-erythritol 2,4-cyclodiphosphate synthase: Strvi_8820.
Step 6: 2-C-Methyl-D-erythritol 2,4-cyclodiphosphate <=> 1-Hydroxy-2-methyl-2-butenyl 4-diphosphate. 2-C-Methyl-D-erythritol 2,4-cyclodiphosphate + 2 Reduced ferredoxin <=> 1-Hydroxy-2-methyl-2-butenyl 4-diphosphate + H2O + 2 Oxidized ferredoxin (R08689, EC 1.17.7.1). Catalysed by (E)-4-hydroxy-3-methylbut-2-enyl-diphosphate synthase: Strvi_2023, Strvi_2870. Alternatively: 1-Hydroxy-2-methyl-2-butenyl 4-diphosphate + H2O + Oxidized flavodoxin <=> 2-C-Methyl-D-erythritol 2,4-cyclodiphosphate + Reduced flavodoxin (R10859, EC 1.17.7.3). Catalysed by (E)-4-hydroxy-3-methylbut-2-enyl-diphosphate synthase: Strvi_2023, Strvi_2870.
Step 7: 1-Hydroxy-2-methyl-2-butenyl 4-diphosphate <=> Isopentenyl diphosphate. 1-Hydroxy-2-methyl-2-butenyl 4-diphosphate + 2 Reduced ferredoxin + 2 H+ <=> Isopentenyl diphosphate + 2 Oxidized ferredoxin + H2O (R05884, EC 1.17.7.4). Catalysed by 4-hydroxy-3-methylbut-2-en-1-yl diphosphate reductase: Strvi_1367.
Step 8: Isopentenyl diphosphate <=> Dimethylallyl diphosphate (R01123, EC 5.3.3.2). Catalysed by isopentenyl-diphosphate Delta-isomerase: Strvi_2842.

## Reaction sequence 6
Step 1: L-Glutamyl-tRNA(Glu) <=> (S)-4-Amino-5-oxopentanoate. Reaction R04109 (Strvi_0704), as in step 2 of reaction sequence 3.
Step 2: (S)-4-Amino-5-oxopentanoate <=> 5-Aminolevulinate. Reaction R02272 (Strvi_0737, Strvi_5618), as in step 3 of reaction sequence 3.
Step 3: 5-Aminolevulinate <=> Porphobilinogen. Reaction R00036 (Strvi_0707), as in step 4 of reaction sequence 3.
Step 4: Porphobilinogen <=> Hydroxymethylbilane. Reaction R00084 (Strvi_0705, Strvi_2485), as in step 5 of reaction sequence 3.
Step 5: Hydroxymethylbilane <=> Uroporphyrinogen III. Reaction R03165 (Strvi_8317, Strvi_0706), as in step 6 of reaction sequence 3.
Step 6: Uroporphyrinogen III <=> Precorrin 2. 2 S-Adenosyl-L-methionine + Uroporphyrinogen III <=> 2 S-Adenosyl-L-homocysteine + Precorrin 2 (R03194, EC 2.1.1.107). Catalysed by uroporphyrin-III C-methyltransferase / precorrin-2 dehydrogenase / sirohydrochlorin ferrochelatase: Strvi_2979; uroporphyrinogen III methyltransferase / synthase: Strvi_0706.
Step 7: Precorrin 2 <=> Sirohydrochlorin. Precorrin 2 + NAD+ <=> Sirohydrochlorin + NADH + H+ (R03947, EC 1.3.1.76). Catalysed by uroporphyrin-III C-methyltransferase / precorrin-2 dehydrogenase / sirohydrochlorin ferrochelatase: Strvi_2979.
Step 8: Sirohydrochlorin <=> Siroheme. Siroheme + 2 H+ <=> Fe2+ + Sirohydrochlorin (R02864, EC 4.99.1.4). Catalysed by uroporphyrin-III C-methyltransferase / precorrin-2 dehydrogenase / sirohydrochlorin ferrochelatase: Strvi_2979.

## Reaction sequence 7
Step 1: L-Aspartate <=> 4-Phospho-L-aspartate. ATP + L-Aspartate <=> ADP + 4-Phospho-L-aspartate (R00480, EC 2.7.2.4). Catalysed by aspartate kinase: Strvi_9040.
Step 2: 4-Phospho-L-aspartate <=> L-Aspartate 4-semialdehyde. L-Aspartate 4-semialdehyde + Orthophosphate + NADP+ <=> 4-Phospho-L-aspartate + NADPH + H+ (R02291, EC 1.2.1.11). Catalysed by aspartate-semialdehyde dehydrogenase: Strvi_7933, Strvi_9039.
Step 3: L-Aspartate 4-semialdehyde <=> L-Homoserine. L-Homoserine + NAD+ <=> L-Aspartate 4-semialdehyde + NADH + H+ (R01773, EC 1.1.1.3). Catalysed by homoserine dehydrogenase: Strvi_1661. Alternatively: L-Homoserine + NADP+ <=> L-Aspartate 4-semialdehyde + NADPH + H+ (R01775, EC 1.1.1.3). Catalysed by homoserine dehydrogenase: Strvi_1661.
Step 4: L-Homoserine <=> O-Phospho-L-homoserine. ATP + L-Homoserine <=> ADP + O-Phospho-L-homoserine (R01771, EC 2.7.1.39). Catalysed by homoserine kinase: Strvi_1663.
Step 5: O-Phospho-L-homoserine <=> L-Threonine. O-Phospho-L-homoserine + H2O <=> L-Threonine + Orthophosphate (R01466, EC 4.2.3.1). Catalysed by threonine synthase: Strvi_1662, Strvi_7313, Strvi_8757.

## Reaction sequence 8
Step 1: Isopentenyl diphosphate <=> Geranylgeranyl diphosphate. Dimethylallyl diphosphate + Isopentenyl diphosphate <=> Diphosphate + Geranyl diphosphate (R01658, EC 2.5.1.1). Catalysed by geranylgeranyl diphosphate synthase, type I: Strvi_2866, Strvi_5335, Strvi_5778, Strvi_6168. Then: Geranyl diphosphate + Isopentenyl diphosphate <=> Diphosphate + trans,trans-Farnesyl diphosphate (R02003, EC 2.5.1.10). Catalysed by geranylgeranyl diphosphate synthase, type I: Strvi_2866, Strvi_5335, Strvi_5778, Strvi_6168. Then: trans,trans-Farnesyl diphosphate + Isopentenyl diphosphate <=> Diphosphate + Geranylgeranyl diphosphate (R02061, EC 2.5.1.29). Catalysed by geranylgeranyl diphosphate synthase, type I: Strvi_2866, Strvi_5335, Strvi_5778, Strvi_6168.
Step 2: Geranylgeranyl diphosphate <=> Cyclooctat-9-en-7-ol. Geranylgeranyl diphosphate + H2O <=> Cyclooctat-9-en-7-ol + Diphosphate (R10763, EC 4.2.3.146). Catalysed by cyclooctat-9-en-7-ol synthase: Strvi_5779.
Step 3: Cyclooctat-9-en-7-ol <=> Cyclooctat-9-ene-5,7-diol. Cyclooctat-9-en-7-ol + Reduced acceptor + Oxygen <=> Cyclooctat-9-ene-5,7-diol + Acceptor + H2O (R12177, EC 1.14.99.61). Catalysed by cyclooctat-9-en-7-ol 5-monooxygenase: Strvi_5780.
Step 4: Cyclooctat-9-ene-5,7-diol <=> Cyclooctatin. Cyclooctat-9-ene-5,7-diol + Reduced acceptor + Oxygen <=> Cyclooctatin + Acceptor + H2O (R12178, EC 1.14.99.62). Catalysed by cyclooctatin synthase: Strvi_5781.

## Reaction sequence 9
Step 1: Ammonia <=> L-Glutamine. ATP + L-Glutamate + Ammonia <=> ADP + Orthophosphate + L-Glutamine (R00253, EC 6.3.1.2). Catalysed by glutamine synthetase: Strvi_2893, Strvi_3732, Strvi_5941, Strvi_7274, Strvi_7324.
Step 2: L-Glutamine <=> Carbamoyl phosphate. 2 ATP + L-Glutamine + HCO3- + H2O <=> 2 ADP + Orthophosphate + L-Glutamate + Carbamoyl phosphate (R00575, EC 6.3.5.5). Catalysed by carbamoyl-phosphate synthase large subunit: Strvi_3067; carbamoyl-phosphate synthase small subunit: Strvi_3066.
Step 3: Carbamoyl phosphate <=> L-Citrulline. Carbamoyl phosphate + L-Ornithine <=> Orthophosphate + L-Citrulline (R01398, EC 2.1.3.3). Catalysed by ornithine carbamoyltransferase: Strvi_2235.
Step 4: L-Citrulline <=> N-(L-Arginino)succinate. ATP + L-Citrulline + L-Aspartate <=> AMP + Diphosphate + N-(L-Arginino)succinate (R01954, EC 6.3.4.5). Catalysed by argininosuccinate synthase: Strvi_2961, Strvi_5441.
Step 5: N-(L-Arginino)succinate <=> L-Arginine. N-(L-Arginino)succinate <=> Fumarate + L-Arginine (R01086, EC 4.3.2.1). Catalysed by argininosuccinate lyase: Strvi_2962.
Step 6: L-Arginine <=> CO2 + Ammonia. L-Arginine + 2 H2O <=> L-Ornithine + CO2 + 2 Ammonia (R13308, EC 3.5.3.27). Catalysed by arginine dihydrolase: Strvi_3918.

## Reaction sequence 10
Step 1: 3-Methyl-2-oxobutanoic acid + Acetyl-CoA <=> alpha-Isopropylmalate. alpha-Isopropylmalate + CoA <=> Acetyl-CoA + 3-Methyl-2-oxobutanoic acid + H2O (R01213, EC 2.3.3.13). Catalysed by 2-isopropylmalate synthase: Strvi_1887, Strvi_7828, Strvi_9305.
Step 2: alpha-Isopropylmalate <=> (2R,3S)-3-Isopropylmalate. alpha-Isopropylmalate <=> 2-Isopropylmaleate + H2O (R03968, EC 4.2.1.33). Catalysed by 3-isopropylmalate/(R)-2-methylmalate dehydratase large subunit: Strvi_1904, Strvi_9304; 3-isopropylmalate/(R)-2-methylmalate dehydratase small subunit: Strvi_1905, Strvi_9303. Then: (2R,3S)-3-Isopropylmalate <=> 2-Isopropylmaleate + H2O (R04001, EC 4.2.1.33). Catalysed by 3-isopropylmalate/(R)-2-methylmalate dehydratase large subunit: Strvi_1904, Strvi_9304; 3-isopropylmalate/(R)-2-methylmalate dehydratase small subunit: Strvi_1905, Strvi_9303.
Step 3: (2R,3S)-3-Isopropylmalate => 4-Methyl-2-oxopentanoate. (2R,3S)-3-Isopropylmalate + NAD+ <=> (2S)-2-Isopropyl-3-oxosuccinate + NADH + H+ (R04426, EC 1.1.1.85). Catalysed by 3-isopropylmalate dehydrogenase: Strvi_1885, Strvi_9301. Then: 4-Methyl-2-oxopentanoate + CO2 <=> (2S)-2-Isopropyl-3-oxosuccinate (R01652). Non-enzymatic.

## Reaction sequence 11 (genes listed for only part of it)
Step 1: L-Aspartate <=> 4-Phospho-L-aspartate. Reaction R00480 (Strvi_9040), as in step 1 of reaction sequence 7.
Step 2: 4-Phospho-L-aspartate <=> L-Aspartate 4-semialdehyde. Reaction R02291 (Strvi_7933, Strvi_9039), as in step 2 of reaction sequence 7.
Step 3: L-Aspartate 4-semialdehyde <=> (2S,4S)-4-Hydroxy-2,3,4,5-tetrahydrodipicolinate. L-Aspartate 4-semialdehyde + Pyruvate <=> (2S,4S)-4-Hydroxy-2,3,4,5-tetrahydrodipicolinate + H2O (R10147, EC 4.3.3.7). Catalysed by 4-hydroxy-tetrahydrodipicolinate synthase: Strvi_2078, Strvi_2821, Strvi_4453, Strvi_6975.
Step 4: (2S,4S)-4-Hydroxy-2,3,4,5-tetrahydrodipicolinate <=> 2,3,4,5-Tetrahydrodipicolinate. 2,3,4,5-Tetrahydrodipicolinate + NAD+ + H2O <=> (2S,4S)-4-Hydroxy-2,3,4,5-tetrahydrodipicolinate + NADH + H+ (R04198, EC 1.17.1.8). Catalysed by 4-hydroxy-tetrahydrodipicolinate reductase: Strvi_2073. Alternatively: 2,3,4,5-Tetrahydrodipicolinate + NADP+ + H2O <=> (2S,4S)-4-Hydroxy-2,3,4,5-tetrahydrodipicolinate + NADPH + H+ (R04199, EC 1.17.1.8). Catalysed by 4-hydroxy-tetrahydrodipicolinate reductase: Strvi_2073.
Step 5: 2,3,4,5-Tetrahydrodipicolinate <=> LL-2,6-Diaminoheptanedioate. Reaction R07613. No gene is listed for this step.
Step 6: LL-2,6-Diaminoheptanedioate <=> meso-2,6-Diaminoheptanedioate (R02735, EC 5.1.1.7). Catalysed by diaminopimelate epimerase: Strvi_2120.
Step 7: meso-2,6-Diaminoheptanedioate <=> L-Lysine. meso-2,6-Diaminoheptanedioate <=> L-Lysine + CO2 (R00451, EC 4.1.1.20). Catalysed by diaminopimelate decarboxylase: Strvi_1660, Strvi_3365, Strvi_4470, Strvi_6801, Strvi_8461.

## Reaction sequence 12 (genes listed for only part of it)
Step 1: Phosphoenolpyruvate + D-Erythrose 4-phosphate <=> 2-Dehydro-3-deoxy-D-arabino-heptonate 7-phosphate. Phosphoenolpyruvate + D-Erythrose 4-phosphate + H2O <=> 2-Dehydro-3-deoxy-D-arabino-heptonate 7-phosphate + Orthophosphate (R01826, EC 2.5.1.54). Catalysed by 3-deoxy-7-phosphoheptulonate synthase: Strvi_7200.
Step 2: 2-Dehydro-3-deoxy-D-arabino-heptonate 7-phosphate <=> 3-Dehydroquinate. 2-Dehydro-3-deoxy-D-arabino-heptonate 7-phosphate <=> 3-Dehydroquinate + Orthophosphate (R03083, EC 4.2.3.4). Catalysed by 3-dehydroquinate synthase: Strvi_3056.
Step 3: 3-Dehydroquinate <=> 3-Dehydroshikimate. 3-Dehydroquinate <=> 3-Dehydroshikimate + H2O (R03084, EC 4.2.1.10). Catalysed by 3-dehydroquinate dehydratase II: Strvi_3859.
Step 4: 3-Dehydroshikimate <=> Shikimate. Reaction R02413. No gene is listed for this step.
Step 5: Shikimate <=> Shikimate 3-phosphate. ATP + Shikimate <=> ADP + Shikimate 3-phosphate (R02412, EC 2.7.1.71). Catalysed by shikimate kinase: Strvi_3055.
Step 6: Shikimate 3-phosphate <=> 5-O-(1-Carboxyvinyl)-3-phosphoshikimate. Phosphoenolpyruvate + Shikimate 3-phosphate <=> Orthophosphate + 5-O-(1-Carboxyvinyl)-3-phosphoshikimate (R03460, EC 2.5.1.19). Catalysed by 3-phosphoshikimate 1-carboxyvinyltransferase: Strvi_1532.
Step 7: 5-O-(1-Carboxyvinyl)-3-phosphoshikimate <=> Chorismate. 5-O-(1-Carboxyvinyl)-3-phosphoshikimate <=> Chorismate + Orthophosphate (R01714, EC 4.2.3.5). Catalysed by chorismate synthase: Strvi_3054.

## Reaction sequence 13
Step 1: Chorismate <=> Anthranilate. Chorismate + Ammonia <=> Anthranilate + Pyruvate + H2O (R00985, EC 4.1.3.27). Catalysed by anthranilate synthase component I: Strvi_7115. Alternatively: Chorismate + L-Glutamine <=> Anthranilate + Pyruvate + L-Glutamate (R00986, EC 4.1.3.27). Catalysed by anthranilate synthase component I: Strvi_7115.
Step 2: Anthranilate <=> N-(5-Phospho-D-ribosyl)anthranilate. N-(5-Phospho-D-ribosyl)anthranilate + Diphosphate <=> Anthranilate + 5-Phospho-alpha-D-ribose 1-diphosphate (R01073, EC 2.4.2.18). Catalysed by anthranilate phosphoribosyltransferase: Strvi_7226.
Step 3: N-(5-Phospho-D-ribosyl)anthranilate <=> 1-(2-Carboxyphenylamino)-1-deoxy-D-ribulose 5-phosphate (R03509, EC 5.3.1.24). Catalysed by phosphoribosyl isomerase A: Strvi_7129.
Step 4: 1-(2-Carboxyphenylamino)-1-deoxy-D-ribulose 5-phosphate <=> Indoleglycerol phosphate. 1-(2-Carboxyphenylamino)-1-deoxy-D-ribulose 5-phosphate <=> Indoleglycerol phosphate + CO2 + H2O (R03508, EC 4.1.1.48). Catalysed by indole-3-glycerol phosphate synthase: Strvi_7111.
Step 5: Indoleglycerol phosphate <=> L-Tryptophan. L-Serine + Indoleglycerol phosphate <=> L-Tryptophan + D-Glyceraldehyde 3-phosphate + H2O (R02722, EC 4.2.1.20). Catalysed by tryptophan synthase alpha chain: Strvi_7108; tryptophan synthase beta chain: Strvi_7109.

## Reaction sequence 14 (genes listed for only part of it)
Step 1: Acetyl-CoA + Oxaloacetate <=> Citrate. Citrate + CoA <=> Acetyl-CoA + H2O + Oxaloacetate (R00351, EC 2.3.3.1). Catalysed by citrate synthase: Strvi_8029, Strvi_8708.
Step 2: Citrate <=> cis-Aconitate. Citrate <=> cis-Aconitate + H2O (R01325, EC 4.2.1.3). Catalysed by aconitate hydratase: Strvi_2272, Strvi_5925.
Step 3: cis-Aconitate <=> Isocitrate. Isocitrate <=> cis-Aconitate + H2O (R01900, EC 4.2.1.3). Catalysed by aconitate hydratase: Strvi_2272, Strvi_5925.
Step 4: Isocitrate <=> Glyoxylate. Reaction R00479. No gene is listed for this step.
Step 5: Acetyl-CoA + Glyoxylate <=> (S)-Malate. (S)-Malate + CoA <=> Acetyl-CoA + H2O + Glyoxylate (R00472, EC 2.3.3.9). Catalysed by malate synthase: Strvi_2413.
Step 6: (S)-Malate <=> Oxaloacetate. (S)-Malate + NAD+ <=> Oxaloacetate + NADH + H+ (R00342, EC 1.1.1.37). Catalysed by malate dehydrogenase: Strvi_8642.

## Reaction sequence 15 (genes listed for only part of it)
Step 1: Chorismate <=> 4-Hydroxybenzoate. Reaction R01302. No gene is listed for this step.
Step 2: 4-Hydroxybenzoate + all-trans-Polyprenyl diphosphate <=> 4-Hydroxy-3-polyprenylbenzoate. all-trans-Polyprenyl diphosphate + 4-Hydroxybenzoate <=> 4-Hydroxy-3-polyprenylbenzoate + Diphosphate (R05000, EC 2.5.1.39). Catalysed by 4-hydroxybenzoate polyprenyltransferase: Strvi_0746.
Step 3: 4-Hydroxy-3-polyprenylbenzoate <=> 2-Polyprenylphenol. 2-Polyprenylphenol + CO2 <=> 4-Hydroxy-3-polyprenylbenzoate (R04985, EC 4.1.1.98). Catalysed by 4-hydroxy-3-polyprenylbenzoate decarboxylase: Strvi_0745; flavin prenyltransferase: Strvi_0747, Strvi_5031.
Step 4: 2-Polyprenylphenol <=> 2-Polyprenyl-6-hydroxyphenol. Reaction R08768. No gene is listed for this step.
Step 5: 2-Polyprenyl-6-hydroxyphenol <=> 2-Polyprenyl-6-methoxyphenol. 2-Polyprenyl-6-hydroxyphenol + S-Adenosyl-L-methionine <=> 2-Polyprenyl-6-methoxyphenol + S-Adenosyl-L-homocysteine (R08769, EC 2.1.1.222). Catalysed by 2-polyprenyl-6-hydroxyphenyl methylase / 3-demethylubiquinone-9 3-methyltransferase: Strvi_3628.
Step 6: 2-Polyprenyl-6-methoxyphenol <=> 2-Methoxy-6-all-trans-polyprenyl-1,4-benzoquinol. Reaction R12658. No gene is listed for this step.
Step 7: 2-Methoxy-6-all-trans-polyprenyl-1,4-benzoquinol <=> 5-Methoxy-2-methyl-3-(all-trans-polyprenyl)benzene-1,4-diol. S-Adenosyl-L-methionine + 2-Methoxy-6-all-trans-polyprenyl-1,4-benzoquinol <=> S-Adenosyl-L-homocysteine + 5-Methoxy-2-methyl-3-(all-trans-polyprenyl)benzene-1,4-diol (R09737, EC 2.1.1.201). Catalysed by demethylmenaquinone methyltransferase / 2-methoxy-6-polyprenyl-1,4-benzoquinol methylase: Strvi_0766.
Step 8: 5-Methoxy-2-methyl-3-(all-trans-polyprenyl)benzene-1,4-diol <=> 3-Demethylubiquinol. Reaction R12067. No gene is listed for this step.
Step 9: 3-Demethylubiquinol <=> Ubiquinol. S-Adenosyl-L-methionine + 3-Demethylubiquinol <=> S-Adenosyl-L-homocysteine + Ubiquinol (R12657, EC 2.1.1.64). Catalysed by 2-polyprenyl-6-hydroxyphenyl methylase / 3-demethylubiquinone-9 3-methyltransferase: Strvi_3628.

## Reaction sequence 16
Step 1: L-Valine <=> 3-Methyl-2-oxobutanoic acid. Reaction R01214 (Strvi_1886, Strvi_2999), as in step 5 of reaction sequence 1.
Step 2: 3-Methyl-2-oxobutanoic acid <=> 2-Dehydropantoate. 5,10-Methylenetetrahydrofolate + 3-Methyl-2-oxobutanoic acid + H2O <=> Tetrahydrofolate + 2-Dehydropantoate (R01226, EC 2.1.2.11). Catalysed by 3-methyl-2-oxobutanoate hydroxymethyltransferase: Strvi_7332.
Step 3: 2-Dehydropantoate <=> (R)-Pantoate. (R)-Pantoate + NADP+ <=> 2-Dehydropantoate + NADPH + H+ (R02472, EC 1.1.1.169). Catalysed by 2-dehydropantoate 2-reductase: Strvi_3900.
Step 4: New starting compound: L-Aspartate <=> beta-Alanine. L-Aspartate <=> beta-Alanine + CO2 (R00489, EC 4.1.1.15). Catalysed by glutamate decarboxylase: Strvi_8912.
Step 5: (R)-Pantoate + beta-Alanine <=> Pantothenate. ATP + (R)-Pantoate + beta-Alanine <=> AMP + Diphosphate + Pantothenate (R02473, EC 6.3.2.1). Catalysed by pantoate--beta-alanine ligase: Strvi_8879.

## Reaction sequence 17 (genes listed for only part of it)
Step 1: D-Glucose 1-phosphate <=> ADP-glucose. Reaction R00948. No gene is listed for this step.
Step 2: ADP-glucose <=> Amylose. Reaction R02421. No gene is listed for this step.
Step 3: Amylose <=> Starch (R02110, EC 2.4.1.18). Catalysed by 1,4-alpha-glucan branching enzyme: Strvi_1756.
Step 4: Starch <=> Maltodextrin. Starch + n H2O <=> (n+1) Maltodextrin (R11261, EC 3.2.1.68). Catalysed by isoamylase: Strvi_1791, Strvi_2344.
Step 5: Maltodextrin <=> 1-alpha-D-[(1->4)-alpha-D-Glucosyl](n-1)-alpha-D-glucopyranoside (R01824, EC 5.4.99.15). Catalysed by (1->4)-alpha-D-glucan 1-alpha-D-glucosylmutase: Strvi_2341.
Step 6: 1-alpha-D-[(1->4)-alpha-D-Glucosyl](n-1)-alpha-D-glucopyranoside <=> alpha,alpha-Trehalose. 1-alpha-D-[(1->4)-alpha-D-Glucosyl](n-1)-alpha-D-glucopyranoside + H2O <=> alpha,alpha-Trehalose + Maltodextrin (R11256, EC 3.2.1.141). Catalysed by maltooligosyltrehalose trehalohydrolase: Strvi_2338.

## Reaction sequence 18
Step 1: Chorismate <=> Prephenate (R01715, EC 5.4.99.5). Catalysed by chorismate mutase: Strvi_7093; chorismate mutase: Strvi_5757, Strvi_8678; chorismate mutase: Strvi_6850.
Step 2: Prephenate <=> Phenylpyruvate. Prephenate <=> Phenylpyruvate + H2O + CO2 (R01373, EC 4.2.1.51, 4.2.1.91). Catalysed by cyclohexadienyl dehydratase: Strvi_2438; prephenate dehydratase: Strvi_9153.
Step 3: Phenylpyruvate <=> L-Phenylalanine. L-Phenylalanine + 2-Oxoglutarate <=> Phenylpyruvate + L-Glutamate (R00694, EC 2.6.1.1, 2.6.1.9). Catalysed by aspartate aminotransferase: Strvi_0853, Strvi_2533, Strvi_6202; histidinol-phosphate aminotransferase: Strvi_4907, Strvi_5135, Strvi_6945, Strvi_7134, Strvi_9177.

## Reaction sequence 19 (genes listed for only part of it)
Step 1: D-Glucose 1-phosphate <=> dTDP-glucose. dTTP + D-Glucose 1-phosphate <=> Diphosphate + dTDP-glucose (R02328, EC 2.7.7.24). Catalysed by glucose-1-phosphate thymidylyltransferase: Strvi_3793.
Step 2: dTDP-glucose <=> dTDP-4-oxo-6-deoxy-D-glucose. dTDP-glucose <=> dTDP-4-oxo-6-deoxy-D-glucose + H2O (R06513, EC 4.2.1.46). Catalysed by dTDP-glucose 4,6-dehydratase: Strvi_3444, Strvi_3794.
Step 3: dTDP-4-oxo-6-deoxy-D-glucose <=> dTDP-4-dehydro-beta-L-rhamnose (R06514, EC 5.1.3.13). Catalysed by dTDP-4-dehydrorhamnose 3,5-epimerase: Strvi_5617.
Step 4: dTDP-4-dehydro-beta-L-rhamnose <=> dTDP-L-rhamnose. Reaction R02777. No gene is listed for this step.

## Reaction sequence 20
Step 1: L-Glutamate + L-Cysteine => gamma-L-Glutamyl-L-cysteine. ATP + L-Glutamate + L-Cysteine <=> ADP + Orthophosphate + gamma-L-Glutamyl-L-cysteine (R00894, EC 6.3.2.2). Catalysed by glutamate---cysteine ligase: Strvi_4092.
Step 2: New starting compound: L-Histidine => Hercynine. L-Histidine + 3 S-Adenosyl-L-methionine + H+ <=> Hercynine + 3 S-Adenosyl-L-homocysteine (R01169, EC 2.1.1.44). Catalysed by L-histidine Nalpha-methyltransferase: Strvi_4089.
Step 3: gamma-L-Glutamyl-L-cysteine + Hercynine => gamma-L-Glutamyl-S-(hercyn-2-yl)-L-cysteine S-oxide. Hercynine + gamma-L-Glutamyl-L-cysteine + Oxygen <=> gamma-L-Glutamyl-S-(hercyn-2-yl)-L-cysteine S-oxide + H2O (R11013, EC 1.14.99.50). Catalysed by gamma-glutamyl hercynylcysteine S-oxide synthase: Strvi_4091.

This pathway is Biosynthesis of secondary metabolites - Streptomyces violaceusniger.
KEGG pathway svl01110
Class: Pathway map
